One subsystem of 490.6 (emmamglass/Bacterial_Pathogens_GENRE_Database), a genome-scale metabolic model of Neisseria sicca: 5 reactions and 3 genes.
The model file names no subsystems; reactions are grouped by the subsystem or pathway that their identifiers have in BiGG, VMH, KEGG or MetaCyc, so a group may be only a fragment of its pathway.
Gene identifiers with a prefix, such as xba:C7S18_18470, appear to be sequence matches in KEGG and can belong to other species.

reaction | equation | compartment | EC | gene rule | PMID
4-carboxymethylenebut-2-en-4-olide lactonohydrolase | trans-4-Carboxymethylenebut-2-en-4-olide + H2O <-> Maleylacetate + H+ | cytosol | 3.1.1.45 | xba:C7S18_18470 or lug:FPZ22_12545 or llu:AKJ09_01258 | -
4-Carboxymethylenebut-2-en-4-olide lactonohydrolase | 4-Carboxymethylenebut-2-en-4-olide + H2O <-> H+ + Maleylacetate | cytosol | 3.1.1.45 | xba:C7S18_18470 or lug:FPZ22_12545 or llu:AKJ09_01258 | -
4-carboxymethylenebut-2-en-4-olide lactonohydrolase | 2,5-Dichloro-carboxymethylenebut-2-en-4-olide + H2O -> 2,5-Dichloro-4-oxohex-2-enedioate + H+ | cytosol | 3.1.1.45 | xba:C7S18_18470 or lug:FPZ22_12545 or llu:AKJ09_01258 | -
2,3,5-trichlorodienelactone lactonohydrolase | 2,3,5-Trichlorodienelactone + H2O -> 2,3,5-Trichloromaleylacetate + H+ | cytosol | 3.1.1.45 | xba:C7S18_18470 or lug:FPZ22_12545 or llu:AKJ09_01258 | -
Protoanemonin lactonohydrolase | Protoanemonin + H2O <-> cis-Acetylacrylate + H+ | cytosol | 3.1.1.45 | xba:C7S18_18470 or lug:FPZ22_12545 or llu:AKJ09_01258 | -

Subsystem: Chlorocyclohexane and chlorobenzene degradation